Clostridium_innocuum_HFG2 (aitorres2/Analysis-of-Metabolic-Interactions-in-a-Synthetic-Consortium-Including-Butyrogenic-Gut-Microbes): L-cysteine biosynthesis I
Organism: [Clostridium] innocuum
5 reactions and 4 genes.

1. O3-acetyl-L-serine:hydrogen-sulfide 2-amino-2-carboxyethyltransferase (rxn00649_c0), EC 2.5.1.47
   H2S + O-Acetyl-L-serine -> Acetate + L-Cysteine  (cytosol)
   Genes: contig_5_174734_173859 or contig_7_177767_176853

2. O3-Acetyl-L-serine acetate-lyase (adding hydrogen sulfide) (rxn02246_c0), EC 2.5.1.47
   O-Acetyl-L-serine + H2S2O3 <-> H+ + Acetate + S-sulfocysteine  (cytosol)
   Genes: contig_5_174734_173859 or contig_7_177767_176853

3. cysteine synthase (Selenide) (rxn09886_c0), EC 2.5.1.47
   O-Acetyl-L-serine + Selenide <-> H+ + Acetate + L-Selenocysteine  (cytosol)
   Genes: contig_5_174734_173859 or contig_7_177767_176853

4. O3-Acetyl-L-serine acetate-lyase (adding hydrogen sulfide) (rxn02571_c0), EC 2.5.1.47
   O-Acetyl-L-serine + Selenide -> H+ + Acetate + Selenocysteine  (cytosol)
   Genes: contig_5_174734_173859 or contig_7_177767_176853

5. O3-acetyl-L-serine:thiosulfate 2-amino-2-carboxyethyltransferase (reducing, L-cysteine-forming) (rxn05733_c0), EC 2.5.1.49
   O-Acetyl-L-serine + H2S2O3 + trdrd -> H+ + Acetate + L-Cysteine + Sulfite + trdox  (cytosol)
   Genes: contig_5_125644_124358 or contig_5_48424_47171 or contig_5_174734_173859 or contig_7_177767_176853